Path2Models BMID000000142684: N-Glycan biosynthesis
Organism: Desulfosporosinus acidiphilus (strain DSM 22704 / JCM 16185 / SJ4)
1 reaction and 2 genes.
The model assigns no subsystems; reactions are grouped by the KEGG pathway of their KEGG reaction, so a group may be only a fragment of its pathway. Arrows are two-way because the pipeline did not curate directions.

reaction | equation | compartment | EC | gene rule | PMID
MNXR59218_i: GDPmannose:dolichyl-phosphate O-beta-D-mannosyltransferase | H(+) + GDP-alpha-D-mannose + Dolichyl phosphate <=> Dolichyl phosphate D-mannose + GDP(2-) | intracellular | 2.4.1.83 | Desaci_1789 or Desaci_2858 | -